Model Exported from COBRA Toolbox (emilpaulitz/PCM): MetaCyc:Calvin-Benson-Bassham cycle
Organism: an organism or community that the file does not name
11 reactions and 20 genes.

- H2O, water + Fructose 1,6-bisphosphate -> Orthophosphate + 2 H+, proton + D-Fructose 6-phosphate in the chloroplast. D-Fructose-1,6-bisphosphate 1-phosphohydrolase (EC 3.1.3.11), encoded by ATAre_2_3G49240. Rhea 11064, 11065; KEGG R00762; MetaNetX MNXR147046.
- NADPH + H+, proton + 3-Phospho-D-glyceroyl phosphate -> NADP+ + Orthophosphate + Glyceraldehyde 3-phosphate in the chloroplast. D-glyceraldehyde-3-phosphate:NADP+ oxidoreductase (phosphorylating) (EC 1.2.1.13, 1.2.1.59), encoded by ATAre_2_3G35510 or (ATAre_2_1G21700 and ATAre_2_1G41770) or (ATAre_2_1G21700 and ATAre_2_3G35510) or (ATAre_2_1G41770 and ATAre_2_3G35510). Rhea 10296, 10297; KEGG R01063; MetaNetX MNXR191945.
- Glyceraldehyde 3-phosphate <-> glycerone phosphate in the chloroplast. D-glyceraldehyde-3-phosphate aldose-ketose-isomerase (EC 5.3.1.1), encoded by ATAre_2_2G21030. Rhea 18585, 18586; KEGG R01015; MetaNetX MNXR146574.
- Fructose 1,6-bisphosphate <-> 4 H+, proton + glycerone phosphate + Glyceraldehyde 3-phosphate in the chloroplast. D-fructose-1,6-bisphosphate D-glyceraldehyde-3-phosphate-lyase (glycerone-phosphate-forming) (EC 4.1.2.13), encoded by ATAre_2_2G10140 or ATAre_2_2G21200 or ATAre_2_4G45800. Rhea 14729, 14730; KEGG R01068; MetaNetX MNXR153519.
- D-Fructose 6-phosphate + Glyceraldehyde 3-phosphate <-> 2 H+, proton + Xylulose 5-phosphate + Erythrose 4-phosphate in the chloroplast. D-Fructose 6-phosphate:D-glyceraldehyde-3-phosphate glycolaldehyde transferase (EC 2.2.1.1), encoded by ATAre_2_2G44090 or ATAre_2_3G55620. Rhea 27626, 27627; KEGG R01067; MetaNetX MNXR106812.
- Ribulose 5-phosphate <-> Xylulose 5-phosphate in the chloroplast. D-Ribulose-5-phosphate 3-epimerase (EC 5.1.3.1), encoded by ATAre_2_5G59540. Rhea 13677, 13678; KEGG R01529; MetaNetX MNXR104083.
- Sedoheptulose 1,7-bisphosphate <-> glycerone phosphate + Erythrose 4-phosphate in the chloroplast. sedoheptulose 1,7-bisphosphate D-glyceraldehyde-3-phosphate-lyase (EC 4.1.2.13), encoded by ATAre_2_2G10140 or ATAre_2_2G21200 or ATAre_2_4G45800. Rhea 30167, 30168; KEGG R01829; MetaNetX MNXR146784.
- H2O, water + Sedoheptulose 1,7-bisphosphate -> Orthophosphate + Sedoheptulose 7-phosphate in the chloroplast. Sedoheptulose 1,7-bisphosphate 1-phosphohydrolase (EC 3.1.3.11, 3.1.3.37), encoded by ATAre_2_3G50990. Rhea 17461, 17462; KEGG R01845; MetaNetX MNXR146377.
- Adenosine 5-triphosphate + Ribulose 5-phosphate -> Adenosine 5-diphosphate + H+, proton + Ribulose 1,5-bisphosphate in the chloroplast. Ru5P kinase (EC 2.7.1.19), encoded by ATAre_2_1G38430. Rhea 19365, 19366; KEGG R01523; MetaNetX MNXR191166.
- Adenosine 5-triphosphate + 3-Phosphoglycerate <-> Adenosine 5-diphosphate + 3-Phospho-D-glyceroyl phosphate in the chloroplast. ATP:3-phospho-D-glycerate 1-phosphotransferase (EC 2.7.2.3), encoded by ATAre_2_1G50420 or ATAre_2_3G21550. Rhea 14801, 14802; KEGG R01512; MetaNetX MNXR191159.
- H2O, water + CO2, carbon dioxide + Ribulose 1,5-bisphosphate -> 2 H+, proton + 2 3-Phosphoglycerate + rubisco carboxylation/oxygenation constraint in the chloroplast. RuBisCO (EC 4.1.1.39), encoded by (AtCg00490 and ATAre_2_1G59330) or (AtCg00490 and ATAre_2_5G37690) or (AtCg00490 and ATAre_2_5G37700) or (AtCg00490 and ATAre_2_5G37710). Rhea 23124, 23125; KEGG R00024; MetaNetX MNXR191185.

Genes: ATAre_2_3G49240, ATAre_2_2G21030, ATAre_2_3G35510, ATAre_2_1G21700, ATAre_2_1G41770, ATAre_2_2G44090, ATAre_2_3G55620, ATAre_2_2G10140, ATAre_2_2G21200, ATAre_2_4G45800, ATAre_2_1G50420, ATAre_2_3G21550, ATAre_2_5G59540, ATAre_2_3G50990, AtCg00490, ATAre_2_1G59330, ATAre_2_5G37690, ATAre_2_5G37700, ATAre_2_5G37710, ATAre_2_1G38430